Exchange and demand reactions in Escherichia coli IAI39
Subsystem of KBase model GCF_000026345.1, a genome-scale metabolic model of Escherichia coli IAI39. It holds 175 reactions.

Boundary reactions, extracellular space, leaves the system: Gly-Gln; L-Serine; Menaquinone 8; Amylotriose; GLCN; BET; Gly-Cys; D-Alanine; L-Aspartate; GABA; Cytosine; D-Mannitol; D-mannose-6-phosphate; Ubiquinone-8; L-methionine R-oxide; Sulfoacetate; Deoxyguanosine; hexanesulfonate; Acetoacetate; Gly-Met; Taurine; Thymidine; Cyanate; Spermidine; Maltohexaose; L-Cysteate; Inosine; gly-asp-L; Vitamin B12; N-Acetyl-D-glucosamine; CELB; L-Alanine; Fumarate; D-Glucarate; Deoxycytidine; Gly-Phe; Butyrate; Ornithine; Thyminose; Glycerol-3-phosphate; Isethionate; Thiamin; D-Methionine; Phenylpropanoate; Sorbitol; Hg2+; L-Threonine; Sucrose; Maltose; Nitrite; 2-Demethylmenaquinol 8; MOPS; Ala-His; Adenosine; Uracil; Ursin; Uridine; Cys-Gly; H2S2O3; Menaquinol 8; gamma-butyrobetaine; L-Malate; L-Glutamine; L-Valine; Ala-Gln; Cd2+; Cbl; L-alanylglycine; D-Galacturonate; Ala-Leu; LACT; L-Methionine S-oxide; L-Glutamate; GLUM; L-Histidine; L-Arabinose; Pb; L-Idonate; L-Methionine; PAN; Allantoin; Arsenate; CO2; Succinate; Vitamin B12r; L-Arginine; Gly-Tyr; Guanosine; Carnitine; Galactose; ala-L-asp-L; Gly-Leu; methanesulfonate; Glycolate; ala-L-glu-L; L-Lysine; Nitrate; Ferrichrome; gly-glu-L; Cytidine; Deoxyadenosine; met-L-ala-L; Glucuronate; ocdca; D-Mucic acid; L-Tyrosine; Deoxyinosine; Palmitate; L-Tryptophan; Xylose; D-Galactonate; Aminoethanol; L-Leucine; L-Fucose 1-phosphate; Ubiquinol-8; 4-Hydroxy-benzylalcohol; D-Ribose; Arsenite; gly-pro-L; Myristic acid; Glycerol; PPi; Putrescine; TRHL; Cadaverine; L-Proline; 2-keto-3-deoxygluconate; Deoxyuridine; ethanesulfonate; Glycine; Melibiose; Salicin; L-Isoleucine; Dulcose; D-Mannose; L-Phenylalanine; L-Lactate; XAN; 2-Oxoglutarate; Nicotinamide ribonucleotide; HYXN; D-Serine; L-Rhamnose; butanesulfonate; Choline; Formate; ala-L-Thr-L; Fe(III)dicitrate; gly-asn-L; Xanthosine.
Boundary reactions, extracellular space, leaves the system: Citrate; D-glucose-6-phosphate; D-Fructose; 2-Demethylmenaquinone 8.
Boundary reactions, extracellular space, both ways: Fe2+; Ca2+; O2; H+; Sulfate; Mn2+; Cl-; fe3; K+; Co2+; Phosphate; Cu2+; Zn2+; Mg; D-Glucose; NH3; Na+; H2O.
Boundary reactions, cytosol, leaves the system: Biomass; glycogen(n-1); S-Adenosyl-4-methylthio-2-oxobutanoate.